One subsystem of model_bp1 (SystemsBioinformatics/pub-data), a genome-scale metabolic model of an organism or community that the file does not name: 7 reactions and 7 genes.

reaction | equation | compartment | EC | gene rule | PMID
R09030 (D-Allose6-phosphate<=>D-Allulose6-phosphate) | D-Allose 6-phosphate ⇌ D-Allulose 6-phosphate | C 00001 | - | BP2339 | -
R01818 (D-Mannose6-phosphate<=>D-Mannose1-phosphate) | D-Mannose 6-phosphate ⇌ D-Mannose 1-phosphate | C 00001 | - | BP3141 or BP1970 | -
R02262 (L-Fuculose1-phosphate<=>Glyceronephosphate+(S)-Lactaldehyde) | L-Fuculose 1-phosphate ⇌ Glycerone phosphate + (S)-Lactaldehyde | C 00001 | - | BP2662 | -
R01015 (D-Glyceraldehyde3-phosphate<=>Glyceronephosphate) | D-Glyceraldehyde 3-phosphate ⇌ Glycerone phosphate | C 00001 | - | BP0801 | -
R01070 (beta-D-Fructose1,6-bisphosphate<=>Glyceronephosphate+D-Glyceraldehyde3-phosphate) | beta-D-Fructose 1,6-bisphosphate ⇌ D-Glyceraldehyde 3-phosphate + Glycerone phosphate | C 00001 | - | BP1519 | -
R02568 (D-Fructose1-phosphate<=>Glyceronephosphate+D-Glyceraldehyde) | D-Fructose 1-phosphate ⇌ Glycerone phosphate + D-Glyceraldehyde | C 00001 | - | BP1519 | -
R04780 (beta-D-Fructose1,6-bisphosphate+H2O<=>beta-D-Fructose6-phosphate+Orthophosphate) | H2O + beta-D-Fructose 1,6-bisphosphate ⇌ beta-D-Fructose 6-phosphate + Orthophosphate | C 00001 | - | BP0868 | -

Subsystem: Fructose and mannose metabolism